Pathway: Fatty acid degradation - Corynebacterium pseudotuberculosis PAT10
KEGG pathway cpz00071
Organism: Corynebacterium pseudotuberculosis PAT10 (Prokaryotes > Bacteria > Actinomycetota > Corynebacterium)
The steps and any description are KEGG's general ones. This genome's genes are matched to them by orthology.
Class: Metabolism > Lipid metabolism

[Reactions]
* Hexadecanoic acid <=> Palmitoyl-CoA. ATP + Hexadecanoic acid + CoA <=> AMP + Palmitoyl-CoA + Diphosphate (R01280, EC 6.2.1.3). Catalysed by long-chain-fatty-acid---CoA ligase: lcfA1 (CpPAT10_0261), fadD15 (CpPAT10_1533).
* Primary alcohol <=> Aldehyde. Primary alcohol + NAD+ <=> Aldehyde + NADH + H+ (R00623, EC 1.1.1.1). Catalysed by alcohol dehydrogenase, propanol-preferring: adhA (CpPAT10_1893).

[Modules complete in this genome]
* beta-Oxidation, acyl-CoA synthesis (M00086)
